AGORA2 Escherichia coli DEC8A: NAD metabolism
Organism: Escherichia coli DEC8A
22 reactions and 28 genes.

1. L-aspartate oxidase, EC 1.4.3.16
   L-aspartate + Water + O2 => Hydrogen peroxide + Ammonium + Oxaloacetate  (cytosol)
   Genes: WP_001094499.1 or ECDEC8A_RS12150

2. L-aspartate oxidase, EC 1.4.3.16
   L-aspartate + Fumarate => proton + Iminoaspartate + Succinate  (cytosol)

3. quinolinate synthase, EC 4.1.99.-
   Dihydroxyacetone phosphate + Iminoaspartate => 2 Water + hydrogenphosphate + quinolinate(2-)  (cytosol)
   Genes: 868170.3.910.peg

4. Nicotinate-Nucleotide Diphosphorylase (Carboxylating), EC 2.4.2.19
   2 proton + 5-Phospho-alpha-D-ribose 1-diphosphate + quinolinate(2-) => Carbon dioxide + Nicotinate D-ribonucleotide + Diphosphate  (cytosol)
   Genes: 868170.3.143.peg

5. Nicotinate-Nucleotide Adenylyltransferase, EC 2.7.7.1, 2.7.7.18
   ATP + proton + Nicotinate D-ribonucleotide => Deamino-NAD+ + Diphosphate  (cytosol)
   Genes: 868170.3.808.peg

6. NAD synthase (nh3), EC 6.3.1.5, 6.3.5.1
   ATP + Deamino-NAD+ + Ammonium => AMP + proton + Nicotinamide adenine dinucleotide + Diphosphate  (cytosol)
   Genes: 868170.3.2148.peg

7. NAD Synthase (Glutamine-Hydrolysing), EC 6.3.5.1
   ATP + Deamino-NAD+ + L-glutamine + Water => AMP + L-glutamate + proton + Nicotinamide adenine dinucleotide + Diphosphate  (cytosol)
   Genes: WP_000970124.1

8. Deamino-NAD+ Nucleotidohydrolase, EC 3.6.1.9
   Deamino-NAD+ + Water <=> AMP + 2 proton + Nicotinate D-ribonucleotide  (cytosol)
   Genes: WP_001369514.1

9. Nicotinate-nucleotide dimethylbenzimidazole phosphoribosyltransferase, EC 2.4.2.21
   5,6-Dimethylbenzimidazole + Nicotinate D-ribonucleotide => N1-(5-Phospho-alpha-D-ribosyl)-5,6-dimethylbenzimidazole + proton + Nicotinate  (cytosol)
   Genes: WP_001193804.1 or ECDEC8A_RS15045

10. NAPRTase, EC 2.4.2.11
   proton + Nicotinate + 5-Phospho-alpha-D-ribose 1-diphosphate => Nicotinate D-ribonucleotide + Diphosphate  (cytosol)
   Genes: WP_001297200.1 or ECDEC8A_RS20635

11. Nicotinate D-Ribonucleotide Phosphohydrolase, EC 3.1.3.-, 3.1.3.5
   Water + Nicotinate D-ribonucleotide => Nicotinate D-ribonucleoside + hydrogenphosphate  (cytosol)
   Genes: ECDEC8A_RS22745

12. nucleotide phosphatase, EC 2.4.2.1
   proton + Nicotinate + alpha-D-Ribose 1-phosphate <=> Nicotinate D-ribonucleoside + hydrogenphosphate  (cytosol)
   Genes: ECDEC8A_RS25595 or (WP_000084573.1 or WP_000224877.1)

13. L-aspartate oxidase, EC 1.4.3.16
   L-aspartate + O2 => Hydrogen peroxide + proton + Iminoaspartate  (cytosol)
   Genes: 868170.3.3094.peg

14. NAD diphosphatase, EC 3.6.1.22, 3.6.1.9
   Water + Nicotinamide adenine dinucleotide => AMP + 2 proton + NMN  (cytosol)
   Genes: WP_001369514.1

15. nicotinamide-nucleotide adenylyltransferase, EC 2.7.7.1, 2.7.7.18
   ATP + proton + NMN => Nicotinamide adenine dinucleotide + Diphosphate  (cytosol)
   Genes: ECDEC8A_RS25565 or ECDEC8A_RS22025

16. NMN phosphatase, EC 3.1.3.2
   ADP + proton + NMN => ATP + N-Ribosylnicotinamide  (cytosol)
   Genes: ECDEC8A_RS25565 or ECDEC8A_RS25405

17. Purine-Nucleoside Phosphorylase, EC 2.4.2.-, 2.4.2.1
   hydrogenphosphate + N-Ribosylnicotinamide <=> proton + Nicotinamide + alpha-D-Ribose 1-phosphate  (cytosol)
   Genes: ECDEC8A_RS25595 or (WP_000084573.1 or WP_000224877.1)

18. nicotinamidase, EC 3.5.1.19
   Water + Nicotinamide => Nicotinate + Ammonium  (cytosol)
   Genes: ECDEC8A_RS16155

19. NAD Kinase, EC 2.7.1.23
   ATP + Nicotinamide adenine dinucleotide => ADP + proton + Nicotinamide adenine dinucleotide phosphate  (cytosol)
   Genes: ECDEC8A_RS12000

20. NAD kinase (dTTP), EC 2.7.1.23
   dTTP + Nicotinamide adenine dinucleotide => dTDP + proton + Nicotinamide adenine dinucleotide phosphate  (cytosol)
   Genes: ECDEC8A_RS12000

21. NADP phosphatase, EC 3.1.3.-, 3.1.3.1, 3.1.3.2
   Water + Nicotinamide adenine dinucleotide phosphate => Nicotinamide adenine dinucleotide + hydrogenphosphate  (cytosol)
   Genes: WP_001344715.1

22. NAD(P) transhydrogenase (B-specific), EC 1.6.1.1
   Nicotinamide adenine dinucleotide + Nicotinamide adenine dinucleotide phosphate - reduced <=> Nicotinamide adenine dinucleotide - reduced + Nicotinamide adenine dinucleotide phosphate  (cytosol)
   Genes: (WP_001120810.1 or ECDEC8A_RS05055) or ECDEC8A_RS17135 or (WP_000014036.1 or ECDEC8A_RS17140)